One subsystem of iEC55989_1330 (pascalaldo/bigg_models_data), a genome-scale metabolic model of an organism or community that the file does not name: 12 reactions and 12 genes.
The model file names no subsystems; reactions are grouped by the subsystem or pathway that their identifiers have in BiGG, VMH, KEGG or MetaCyc, so a group may be only a fragment of its pathway.

1. 3 Nitrotyramine oxygen oxidoreductase deaminating flavin containing periplasm
   3 Nitrotyramine + H2O + O2 => 4 Hydroxy 3 Nitro Phenylacetaldehyde + Hydrogen peroxide + Ammonium  (periplasm)
   Genes: EC55989_1522

2. Phenylacetyl CoA thioesterase
   3 4 Dihydroxyphenylacetyl CoA + H2O => 3 4 Dihydroxyphenylacetaldehyde + CoA  (cytosol)
   Genes: EC55989_1532

3. aldehyde dehydrogenase 3 4 dihydroxyphenylacetaldehyde NAD, EC 1.2.1.29, 1.2.1.3, 1.2.1.5
   3 4 Dihydroxyphenylacetaldehyde + H2O + NAD+ => 3 4 Dihydroxyphenylacetic acid + 2 H+ + NADH  (cytosol)
   Genes: EC55989_1521

4. aldehyde dehydrogenase 4 hydroxyphenylacetaldehyde NAD, EC 1.2.1.53
   4 Hydroxyphenylacetaldehyde + H2O + NAD+ => 4-Hydroxyphenylacetate + 2 H+ + NADH  (cytosol)
   Genes: EC55989_1521

5. Phenylacetyl CoA thioesterase
   3 5 Dihydroxyphenylacetyl CoA + H2O => 3 5 Dihydroxyphenylacetic acid + CoA  (cytosol)
   Genes: EC55989_1532

6. Phenylacetyl CoA thioesterase, EC 3.1.2, 3.1.2.-, 3.1.2.20
   H2O + Phenylacetyl-CoA => CoA + Phenylacetic acid  (cytosol)
   Genes: EC55989_1532

7. aldehyde dehydrogenase 4 hydroxy 3 nitrophenylacetaldehyde NAD
   4 Hydroxy 3 Nitro Phenylacetaldehyde + H2O + NAD+ => 4 Hydroxy 3 Nitro Phenylacetic acid + 2 H+ + NADH  (cytosol)
   Genes: EC55989_1521

8. Phenylacetyl CoA thioesterase, EC 3.1.2, 3.1.2.20
   H2O + 4 Hydroxyphenylacetyl CoA => 4-Hydroxyphenylacetate + CoA  (cytosol)
   Genes: EC55989_1532

9. Phenylacetyl CoA thioesterase
   2 Hydroxyphenylacetyl CoA + H2O => 2 hydroxyphenylacetate + CoA  (cytosol)
   Genes: EC55989_1532

10. Phenylacetyl CoA thioesterase, EC 3.1.2, 3.1.2.20, 3.1.2.23
   3 Hydroxyphenylacetyl CoA + H2O => 3 Hydroxyphenylacetic acid + CoA  (cytosol)
   Genes: EC55989_1532

11. Phenylacetyl CoA oxygenase/reductase
   H2 + O2 + Phenylacetyl-CoA => 2 3 Dihydroxy 2 3 dihydrophenylacetyl CoA  (cytosol)
   Genes: (EC55989_1524 and EC55989_1525 and EC55989_1526 and EC55989_1527 and EC55989_1528) or (EC55989_1524 and EC55989_1525 and EC55989_1526 and EC55989_1527)

12. Phenylacetic acid transport via outer membrane porin
   Phenylacetic acid [extracellular space] <=> Phenylacetic acid [periplasm]
   Genes: EC55989_0265 or EC55989_0978 or EC55989_1512 or EC55989_2470

Genes: EC55989_1522, EC55989_1532, EC55989_1521, EC55989_1524, EC55989_1525, EC55989_1526, EC55989_1527, EC55989_1528, EC55989_0265, EC55989_0978, EC55989_1512, EC55989_2470

Subsystem: Aromatic Acid Breakdown